Pathway: DNA replication - Shigella flexneri 301 (serotype 2a)
KEGG pathway sfl03030
Organism: Shigella flexneri 301 (serotype 2a) (Prokaryotes > Bacteria > Enterobacteria > Shigella)
Derived from the reference map by orthology, which does not show that the pathway is active here.
Class: Genetic Information Processing > Replication and repair

A complex network of interacting proteins and enzymes is required for DNA replication. Generally, DNA replication follows a multistep enzymatic pathway. At the DNA replication fork, a DNA helicase (DnaB or MCM complex) precedes the DNA synthetic machinery and unwinds the duplex parental DNA in cooperation with the SSB or RPA. On the leading strand, replication occurs continuously in a 5 to 3 direction, whereas on the lagging strand, DNA replication occurs discontinuously by synthesis and joining of short Okazaki fragments. In prokaryotes, the leading strand replication apparatus consists of a DNA polymerase (pol III core), a sliding clamp (beta), and a clamp loader (gamma delta complex). The DNA primase (DnaG) is needed to form RNA primers. Normally, during replication of the lagging-strand DNA template, an RNA primer is removed either by an RNase H or by the 5 to 3 exonuclease activity of DNA pol I, and the DNA ligase joins the Okazaki fragments. In eukaryotes, three DNA polymerases (alpha, delta, and epsilon) have been identified. DNA primase forms a permanent complex with DNA polymerase alpha. PCNA and RFC function as a clamp and a clamp loader. FEN 1 and RNase H1 remove the RNA from the Okazaki fragments and DNA ligase I joins the DNA.

## Genes
  holE (SF1853): DNA polymerase III subunit theta [K02345; EC 2.7.7.7]
  dnaQ (SF0200): DNA polymerase III subunit epsilon [K02342; EC 2.7.7.7]
  dnaE (SF0174): DNA polymerase III subunit alpha [K02337; EC 2.7.7.7]
  dnaX (SF0415): DNA polymerase III subunits gamma and tau [K02343; EC 2.7.7.7]
  holB (SF1103): DNA polymerase III subunit delta' [K02341; EC 2.7.7.7]
  holA (SF0641): DNA polymerase III subunit delta [K02340; EC 2.7.7.7]
  holD (SF4403): DNA polymerase III subunit psi [K02344; EC 2.7.7.7]
  holC (SF4230): DNA polymerase III subunit chi [K02339; EC 2.7.7.7]
  dnaN (SF3763): DNA polymerase III subunit beta [K02338; EC 2.7.7.7]
  SF0686: helicase [K02314; EC 5.6.2.3]
  dnaB (SF4154): replicative DNA helicase [K02314; EC 5.6.2.3]
  dnaG (SF3107): DNA primase [K02316; EC 2.7.7.101]
  ssb (SF4145): single-stranded DNA-binding protein [K03111]
  rnhA (SF0201): RNase HI [K03469; EC 3.1.26.4]
  rnhB (SF0173): ribonuclease HII [K03470; EC 3.1.26.4]
  polA (SF3934): DNA polymerase I [K02335; EC 2.7.7.7]
  ligA (SF2466): NAD-dependent DNA ligase LigA [K01972; EC 6.5.1.2]
  ligB (SF3686): NAD-dependent DNA ligase LigB [K01972; EC 6.5.1.2]
